# Cardiolipin Biosynthesis CL(18:0/18:1(11Z)/18:1(9Z)/18:0) (SMP0093592, PW094613)

Organism: Rattus norvegicus
Category: Metabolite Pathway / Metabolic

## Reactions and transport
1. NADH + Dihydroxyacetone phosphate + Hydrogen Ion => NAD + Glycerol 3-phosphate; enzyme: Glycerol-3-phosphate dehydrogenase [NAD(+)], cytoplasmic (Gpd1l)
2. Stearoyl-CoA + Glycerol 3-phosphate => Coenzyme A + LPA(18:0/0:0); enzyme: Glycerol-3-phosphate acyltransferase 2, mitochondrial (Gpat2)
3. LPA(18:0/0:0) + cis-Vaccenoyl-CoA => Coenzyme A + PA(18:0/18:1(11Z)); enzyme: 1-acylglycerol-3-phosphate O-acyltransferase 1
4. Transport: PA(18:0/18:1(11Z)) [Mitochondrial Outer Membrane] => PA(18:0/18:1(11Z)) [Mitochondrial Inner Membrane]
5. Cytidine triphosphate + PA(18:0/18:1(11Z)) => CDP-DG(18:0/18:1(11Z)) + Pyrophosphate; enzyme: Phosphatidate cytidylyltransferase (Cds2); EC 2.7.7.41
6. CDP-DG(18:0/18:1(11Z)) + Glycerol 3-phosphate => Cytidine monophosphate + PGP(18:0/18:1(11Z)); enzyme: CDP-diacylglycerol--glycerol-3-phosphate 3-phosphatidyltransferase (Pgs1); EC 2.7.8.5
7. Water + PGP(18:0/18:1(11Z)) => PG(18:0/18:1(11Z)) + Phosphate; enzyme: Phosphatidylglycerophosphatase and protein-tyrosine phosphatase 1 (Ptpmt1)
8. CDP-DG(18:1(9Z)/18:0) + PG(18:0/18:1(11Z)) => Cytidine monophosphate + CL(18:0/18:1(11Z)/18:1(9Z)/18:0); enzyme: Cardiolipin synthase (CMP-forming) (Crls1)

## Linked pathways
Glycolysis via Dihydroxyacetone phosphate

## Proteins
Phosphatidate cytidylyltransferase (Cds2, G3V8W2); Phosphatidylglycerophosphatase and protein-tyrosine phosphatase 1 (Ptpmt1, G3V7B6); CDP-diacylglycerol--glycerol-3-phosphate 3-phosphatidyltransferase (Pgs1, D4A5W8); Cardiolipin synthase (CMP-forming) (Crls1, Q5U2V5); Glycerol-3-phosphate dehydrogenase [NAD(+)] (Gpd1l, D3ZAP9); Glycerol-3-phosphate acyltransferase 2, mitochondrial (Gpat2, D3ZI76); 1-acylglycerol-3-phosphate O-acyltransferase 1

## Metabolites
CDP-DG(18:0/18:1(11Z)); CDP-DG(18:1(9Z)/18:0); CL(18:0/18:1(11Z)/18:1(9Z)/18:0); Coenzyme A; Cytidine monophosphate; Cytidine triphosphate; Dihydroxyacetone phosphate; Glycerol 3-phosphate; Hydrogen Ion; LPA(18:0/0:0); NAD; NADH; PA(18:0/18:1(11Z)); PG(18:0/18:1(11Z)); PGP(18:0/18:1(11Z)); Phosphate; Pyrophosphate; Stearoyl-CoA; Water; cis-Vaccenoyl-CoA

## Description
Cardiolipin (CL) is an important component of the inner mitochondrial membrane where it constitutes about 20% of the total lipid composition. It is essential for the optimal function of numerous enzymes that are involved in mitochondrial energy metabolism (Wikipedia). Cardiolipin biosynthesis occurs mainly in the mitochondria, but there also exists an alternative synthesis route for CDP-diacylglycerol that takes place in the endoplasmic reticulum. This second route may supplement this pathway. All membrane-localized enzymes are coloured dark green in the image. First, dihydroxyacetone phosphate (or glycerone phosphate) from glycolysis is used by the cytosolic enzyme glycerol-3-phosphate dehydrogenase [NAD(+)] to synthesize sn-glycerol 3-phosphate. Second, the mitochondrial outer membrane enzyme glycerol-3-phosphate acyltransferase esterifies an acyl-group to the sn-1 position of sn-glycerol 3-phosphate to form 1-acyl-sn-glycerol 3-phosphate (lysophosphatidic acid or LPA). Third, the enzyme 1-acyl-sn-glycerol-3-phosphate acyltransferase converts LPA into phosphatidic acid (PA or 1,2-diacyl-sn-glycerol 3-phosphate) by esterifying an acyl-group to the sn-2 position of the glycerol backbone. PA is then transferred to the inner mitochondrial membrane to continue cardiolipin synthesis. Fourth, magnesium-dependent phosphatidate cytidylyltransferase catalyzes the conversion of PA into CDP-diacylglycerol. Fifth, CDP-diacylglycerol--glycerol-3-phosphate 3-phosphatidyltransferase synthesizes phosphatidylglycerophosphate (PGP). Sixth, phosphatidylglycerophosphatase and protein-tyrosine phosphatase dephosphorylates PGP to form phosphatidylglycerol (PG). Last, cardiolipin synthase catalyzes the synthesis of cardiolipin by transferring a phosphatidyl group from a second CDP-diacylglycerol to PG. It requires a divalent metal cation cofactor.

## References
PMID 15057822, PMID 22673903, PMID 15489334, PMID 15632090